Transport lipid in Plasmodium falciparum
Subsystem of all_models_refined (auz107/DS_Lab), a genome-scale metabolic model of Plasmodium falciparum. It holds 12 reactions.

1. PTD1INOt
   phosphatidyl 1D myo inositol [cytosol] <-> phosphatidyl 1D myo inositol [extracellular space]

2. Cholesterol efflux (ATP depedent)
   ATP [cytosol] + holesterol [cytosol] + H2O [cytosol] -> ADP [cytosol] + holesterol [extracellular space] + H [cytosol] + Phosphate [cytosol]

3. HDCAtr
   Hexadecanoate n C160 [extracellular space] <-> Hexadecanoate n C160 [cytosol]

4. HDCEAtr
   Hexadecenoate n C161 [extracellular space] <-> Hexadecenoate n C161 [cytosol]

5. Fatty acid transport via diffusion
   hexacosanoate n C260 [extracellular space] <-> hexacosanoate n C260 [cytosol]

6. INSTt2r
   H [extracellular space] + myo_Inositol [extracellular space] <-> H [cytosol] + myo_Inositol [cytosol]

7. OCDCAtr
   octadecanoate n C180 [extracellular space] <-> octadecanoate n C180 [cytosol]

8. OCDCEAtr
   octadecenoate n C181 [extracellular space] <-> octadecenoate n C181 [cytosol]

9. PCt
   ATP [cytosol] + H2O [cytosol] + Phosphatidylcholine [cytosol] <-> ADP [cytosol] + H [cytosol] + Phosphatidylcholine [extracellular space] + Phosphate [cytosol]

10. PEFLIP
   ATP [cytosol] + H2O [cytosol] + phosphatidylethanolamine [extracellular space] -> ADP [cytosol] + H [cytosol] + phosphatidylethanolamine [cytosol] + Phosphate [cytosol]

11. Phosphatidylinositol N-acetylglucosaminyltransferase
   pail + UDP N acetyl D glucosamine -> N-Acetyl-D-glucosaminylphosphatidylinositol + H + UDP  (cytosol)

12. XOLEST2te
   cholesterol [extracellular space] <-> cholesterol [cytosol]